Glycine, serine, alanine, and threonine metabolism in Helicobacter pylori Hp H 30
Subsystem of AGORA2 Helicobacter pylori Hp H 30, a genome-scale metabolic model of Helicobacter pylori Hp H 30, version 2.01. It holds 15 reactions and 17 genes.
Reactions are grouped by the subsystem they have in other AGORA2 strains.

reaction | equation | compartment | EC | gene rule | PMID
ALSPT: O3-acetyl-L-serine:pyrazole 1-(2-amino-2-carboxyethyl)transferase | O-Acetyl-L-serine + Pyrazole <=> Acetate + beta-Pyrazol-1-ylalanine + H+ | cytoplasm | - | WP_000858338.1 | -
AOBUTDs: L-2-amino-3-oxobutanoate decarboxylation (spontaneous) | L-2-amino-3-oxobutanoic acid + H+ => ammonioacetone + CO2 | cytoplasm | 1.1.1.381 | WP_000690591.1 or AYS27_RS03850 | -
ASPKi: aspartate kinase, irreversible | L-aspartate + ATP => 4-Phospho-L-aspartate + ADP | cytoplasm | - | 992043.3.1335.peg | -
ASAD: aspartate-semialdehyde dehydrogenase | L-Aspartate 4-semialdehyde + NADP+ + phosphate <=> 4-Phospho-L-aspartate + H+ + NADPH | cytoplasm | 1.2.1.11 | 992043.3.1299_2.peg | -
CHOLD: choline dehydrogenase | Choline + NAD+ => betaine aldehyde + H+ + NADH | cytoplasm | 1.1.1.-, 1.1.1.1 | AYS27_RS07725 or AYS27_RS02600 | -
HSDx: homoserine dehydrogenase (NADH) | L-homoserine + NAD+ <=> L-Aspartate 4-semialdehyde + H+ + NADH | cytoplasm | 1.1.1.3 | 992043.3.1023.peg | -
HSDy: homoserine dehydrogenase (NADPH) | L-homoserine + NADP+ <=> L-Aspartate 4-semialdehyde + H+ + NADPH | cytoplasm | 1.1.1.3 | 992043.3.1023.peg | -
HSK: homoserine kinase | ATP + L-homoserine => ADP + H+ + O-phosphonato-L-homoserine(2-) | cytoplasm | 2.7.1.39 | 992043.3.485_6.peg | -
THRS: Threonine Synthase | H2O + O-phosphonato-L-homoserine(2-) => phosphate + L-threonine | cytoplasm | 4.2.3.1 | 992043.3.184.peg | -
OCSERAL: O-carbamoyl-L-serine ammonia-lyase (decarboxylating; pyruvate-forming) | H2O + H+ + O-Carbamoyl-L-serine <=> CO2 + 2 Ammonium + Pyruvate | cytoplasm | - | WP_000135989.1 | -
PGCDr: 3-Phospho-D-glycerateNAD+ 2-oxidoreductase | 3-Phospho-D-glycerate + NAD+ <=> 3-phosphonatooxypyruvate(3-) + H+ + NADH | cytoplasm | 1.1.1.95 | 992043.3.182.peg or 992043.3.591.peg | -
PSERT: Phosphoserine Transaminase | 3-phosphonatooxypyruvate(3-) + L-glutamate => 2-Oxoglutarate + O-Phospho-L-serine | cytoplasm | 2.6.1.52 | 992043.3.932_2.peg | -
PSP_L: Phosphoserine Phosphatase (L-Serine) | H2O + O-Phospho-L-serine => phosphate + L-serine | cytoplasm | 3.1.3.3 | 992043.3.818_4.peg | -
CYSTS2: L-Serine hydro-lyase (adding homocysteine) | Hydrogen sulfide + L-serine => L-cysteine + H2O | cytoplasm | - | AYS27_RS00920 | -
GHMT2r: Glycine Hydroxymethyltransferase, Reversible | L-serine + 5,6,7,8-Tetrahydrofolate <=> Glycine + H2O + 5,10-Methylenetetrahydrofolate | cytoplasm | 2.1.2.1 | 992043.3.270.peg | -

Genes: WP_000858338.1, WP_000690591.1, AYS27_RS03850, 992043.3.1299_2.peg, 992043.3.1335.peg, AYS27_RS07725, AYS27_RS02600, AYS27_RS00920, 992043.3.270.peg, 992043.3.1023.peg, 992043.3.485_6.peg, WP_000135989.1, 992043.3.182.peg, 992043.3.591.peg, 992043.3.932_2.peg, 992043.3.818_4.peg, 992043.3.184.peg